# Cardiolipin Biosynthesis CL(14:1(9Z)/18:0/18:1(9Z)/18:1(11Z)) (PW011286)

Organism: Saccharomyces cerevisiae S288C
Source: YMDB

## Reactions of these enzymes among the pathway's metabolites
1. PA(14:1(9Z)/18:0) + Hydrogen Ion + Cytidine triphosphate => Pyrophosphate + CDP-DG(14:1(9Z)/18:0); enzyme: Phosphatidate cytidylyltransferase (CDS1), Phosphatidate cytidylyltransferase, mitochondrial (TAM41)
2. CDP-DG(14:1(9Z)/18:0) + Glycerol 3-phosphate => PGP(14:1(9Z)/18:0) + Hydrogen Ion + Cytidine monophosphate; enzyme: CDP-diacylglycerol--glycerol-3-phosphate 3-phosphatidyltransferase (PGS1)
3. PGP(14:1(9Z)/18:0) + Water => Phosphate + PG(14:1(9Z)/18:0); enzyme: Phosphatidylglycerophosphatase GEP4, mitochondrial (GEP4)
4. PG(14:1(9Z)/18:0) + CDP-DG(18:1(9Z)/18:1(11Z)) => Cytidine monophosphate + Hydrogen Ion + CL(14:1(9Z)/18:0/18:1(9Z)/18:1(11Z)); enzyme: Cardiolipin synthase (CRD1)
5. CL(14:1(9Z)/18:0/18:1(9Z)/18:1(11Z)) => 1-MLCL(0:0/16:0/16:0/16:0); enzyme: Cld1p (N1P9W4)
6. 2-MLCL(16:0/16:0/16:0/0:0) => CL(14:1(9Z)/18:0/18:1(9Z)/18:1(11Z)); enzyme: Taz1p (N1NWI7)

## Proteins
Probable 1-acyl-sn-glycerol-3-phosphate acyltransferase (SLC1, YDL052C, P33333); Glycerol-3-phosphate O-acyltransferase 1 (GPT1, YBL011W, P32784); Glycerol-3-phosphate O-acyltransferase 2 (GPT2, YKR067W, P36148); Lysophospholipid acyltransferase (ALE1, YOR175C, Q08548); CDP-diacylglycerol--glycerol-3-phosphate 3-phosphatidyltransferase (PGS1, YCL004W, P25578); Phosphatidate cytidylyltransferase (CDS1, YBR029C, P38221); Cardiolipin synthase (CRD1, YDL142C, Q07560); Lipase 5 (TGL5, YOR081C, Q12043); Lipase 4 (TGL4, YKR089C, P36165); Phosphatidylglycerophosphatase GEP4, mitochondrial (GEP4, YHR100C, P38812); Taz1p (N1NWI7); Cld1p (N1P9W4); Mitochondrial distribution and morphology protein 35 (MDM35, YKL053C-A, O60200); Mitochondrial distribution and morphology protein 10 (MDM10, YAL010C, P18409); Maintenance of mitochondrial morphology protein 1 (MMM1, YLL006W, P41800); Mitochondrial distribution and morphology protein 34 (MDM34, YGL219C, P53083); Phosphatidate cytidylyltransferase, mitochondrial (TAM41, YGR046W, P53230); Protein UPS1, mitochondrial (UPS1, YLR193C, Q05776); Lysophosphatidic acid:oleoyl-CoA acyltransferase 1 (LOA1, YPR139C, Q06508); Mitochondrial distribution and morphology protein 12 (MDM12, YOL009C, Q92328)

## Metabolites
Coenzyme A; Glycerol 3-phosphate; Pyrophosphate; LPA(16:0/0:0); Cytidine triphosphate; Palmityl-CoA; Dihydroxyacetone phosphate; Cytidine monophosphate; NADPH; NADP; hexadec-2-enoyl-CoA; palmitoyl-CoA; hydron; water; phosphate; PA(16:0/16:1(9Z)); CL(14:1(9Z)/18:0/18:1(9Z)/18:1(11Z)); 1-MLCL(0:0/16:0/16:0/16:0); 2-MLCL(16:0/16:0/16:0/0:0); CDP-DG(14:1(9Z)/18:0); CDP-DG(18:1(9Z)/18:1(11Z)); PA(14:1(9Z)/18:0); PGP(14:1(9Z)/18:0); PG(14:1(9Z)/18:0); Glycerone phosphate